Cardiolipin Biosynthesis CL(13:0/i-17:0/i-18:0/a-21:0) (PW274558)

Organism: Mus musculus
Category: Metabolic
Propagated by homology from PW200057

Description
Cardiolipin (CL) is an important component of the inner mitochondrial membrane where it constitutes about 20% of the total lipid composition. It is essential for the optimal function of numerous enzymes that are involved in mitochondrial energy metabolism (Wikipedia). Cardiolipin biosynthesis occurs mainly in the mitochondria, but there also exists an alternative synthesis route for CDP-diacylglycerol that takes place in the endoplasmic reticulum. This second route may supplement this pathway. All membrane-localized enzymes are coloured dark green in the image. First, dihydroxyacetone phosphate (or glycerone phosphate) from glycolysis is used by the cytosolic enzyme glycerol-3-phosphate dehydrogenase [NAD(+)] to synthesize sn-glycerol 3-phosphate. Second, the mitochondrial outer membrane enzyme glycerol-3-phosphate acyltransferase esterifies an acyl-group to the sn-1 position of sn-glycerol 3-phosphate to form 1-acyl-sn-glycerol 3-phosphate (lysophosphatidic acid or LPA). Third, the enzyme 1-acyl-sn-glycerol-3-phosphate acyltransferase converts LPA into phosphatidic acid (PA or 1,2-diacyl-sn-glycerol 3-phosphate) by esterifying an acyl-group to the sn-2 position of the glycerol backbone. PA is then transferred to the inner mitochondrial membrane to continue cardiolipin synthesis. Fourth, magnesium-dependent phosphatidate cytidylyltransferase catalyzes the conversion of PA into CDP-diacylglycerol. Fifth, CDP-diacylglycerol--glycerol-3-phosphate 3-phosphatidyltransferase synthesizes phosphatidylglycerophosphate (PGP). Sixth, phosphatidylglycerophosphatase and protein-tyrosine phosphatase dephosphorylates PGP to form phosphatidylglycerol (PG). Last, cardiolipin synthase catalyzes the synthesis of cardiolipin by transferring a phosphatidyl group from a second CDP-diacylglycerol to PG. It requires a divalent metal cation cofactor.

Reactions among these elements
1. Dihydroxyacetone phosphate + NADH => Glycerol 3-phosphate + NAD; enzyme: Glycerol-3-phosphate dehydrogenase [NAD(+)], cytoplasmic (Gpd1)

Proteins
Glycerol-3-phosphate dehydrogenase [NAD(+)], cytoplasmic (Gpd1, P13707); Glycerol-3-phosphate dehydrogenase [NAD(+)], cytoplasmic (Gpd1, Q5DTS5); 1-Acyl-sn-glycerol-3-phosphate acyltransferase epsilon (Agpat5, Q9D1E8); 1-acyl-sn-glycerol-3-phosphate acyltransferase epsilon (Agpat5, Q8CGN6); Phosphatidate cytidylyltransferase 2 (Cds2, Q99L43); Phosphatidate cytidylyltransferase 2 (Cds2, Q6NSU1); CDP-diacylglycerol--glycerol-3-phosphate 3-phosphatidyltransferase, mitochondrial (Pgs1, Q8BHF7); CDP-diacylglycerol--glycerol-3-phosphate 3-phosphatidyltransferase, mitochondrial (Pgs1, Q8R4R7); Phosphatidylglycerophosphatase and protein-tyrosine phosphatase 1 (Ptpmt1, Q66GT5); Phosphatidylglycerophosphatase and protein-tyrosine phosphatase 1 (Ptpmt1, Q9D622); Glycerol-3-phosphate acyltransferase; Cardiolipin synthase

Genes in the diagram
Gpam, Crls1

Metabolites
CDP-DG(i-18:0/a-21:0); Coenzyme A; Cytidine monophosphate; Cytidine triphosphate; Dihydroxyacetone phosphate; Glycerol 3-phosphate; Hydrogen Ion; Isoheptadecanoyl-CoA; NAD; NADH; PG(16:0/16:0); Phosphate; Pyrophosphate; Tridecanoyl-CoA; Water